Escherichia_coli_K12_SEED_model (yw595/SEED): Sulfur metabolism
Organism: Escherichia coli K-12
3 reactions and 3 genes.
The model file names no subsystems; reactions are grouped by the subsystem or pathway that their identifiers have in BiGG, VMH, KEGG or MetaCyc, so a group may be only a fragment of its pathway.

- 3-phosphoadenylylsulfate + trdrd -> Adenosine 3-5-bisphosphate + Sulfite + trdox in the cytosol. adenosine 3',5'-bisphosphate,sulfite:oxidized-thioredoxin oxidoreductase (EC 1.8.4.8), encoded by peg.2718.
- 3 H2O + 3 NADP + H2S <-> 3 NADPH + 4 H+ + Sulfite in the cytosol. hydrogen-sulfide:NADP+ oxidoreductase (EC 1.8.2.2), encoded by peg.2719andpeg.2720.
- HCN + H2S2O3 -> Sulfite + Thiocyanate in the cytosol. thiosulfate:cyanide sulfurtranserase (EC 2.8.1.1), encoded by peg.3359.